Biosynthesis of cofactors - Macaca nemestrina (pig-tailed macaque)
KEGG pathway mni01240
Organism: Macaca nemestrina (pig-tailed macaque) (Eukaryotes > Animals > Mammals > Primates)
Genes are placed on KEGG's reference pathway by orthology. The organism may not use every step.
Class: Pathway map

[Heme biosynthesis, animals and fungi, glycine => heme (module M00868, complete in this genome)]
(1) Glycine => 5-Aminolevulinate. Succinyl-CoA + Glycine <=> 5-Aminolevulinate + CoA + CO2 (R00830, EC 2.3.1.37). Catalysed by 5-aminolevulinate synthase: ALAS1 (105480532), ALAS2 (105493769).
(2) 5-Aminolevulinate => Porphobilinogen. 2 5-Aminolevulinate <=> Porphobilinogen + 2 H2O (R00036, EC 4.2.1.24). Catalysed by porphobilinogen synthase: ALAD (105487060).
(3) Porphobilinogen => Hydroxymethylbilane. 4 Porphobilinogen + H2O <=> Hydroxymethylbilane + 4 Ammonia (R00084, EC 2.5.1.61). Catalysed by hydroxymethylbilane synthase: HMBS (105476382).
(4) Hydroxymethylbilane => Uroporphyrinogen III. Hydroxymethylbilane <=> Uroporphyrinogen III + H2O (R03165, EC 4.2.1.75). Catalysed by uroporphyrinogen-III synthase: UROS (105470380).
(5) Uroporphyrinogen III => Coproporphyrinogen III. Uroporphyrinogen III <=> Coproporphyrinogen III + 4 CO2 (R03197, EC 4.1.1.37). Catalysed by uroporphyrinogen decarboxylase: UROD (105494926).
(6) Coproporphyrinogen III => Protoporphyrinogen IX. Coproporphyrinogen III + Oxygen <=> Protoporphyrinogen IX + 2 CO2 + 2 H2O (R03220, EC 1.3.3.3). Catalysed by coproporphyrinogen III oxidase: CPOX (105477453).
(7) Protoporphyrinogen IX => Protoporphyrin. Protoporphyrinogen IX + 3 Oxygen <=> Protoporphyrin + 3 Hydrogen peroxide (R03222, EC 1.3.3.4). Catalysed by protoporphyrinogen/coproporphyrinogen III oxidase: PPOX (105498203).
(8) Protoporphyrin => Heme. Protoporphyrin + Fe2+ <=> Heme + 2 H+ (R00310, EC 4.98.1.1). Catalysed by protoporphyrin/coproporphyrin ferrochelatase: FECH (105477081).

[NAD biosynthesis, tryptophan => quinolinate => NAD (module M00912, complete in this genome)]
(1) L-Tryptophan => L-Formylkynurenine. L-Tryptophan + Oxygen <=> L-Formylkynurenine (R00678, EC 1.13.11.11, 1.13.11.52). Catalysed by tryptophan 2,3-dioxygenase: TDO2 (105488615); indoleamine 2,3-dioxygenase: IDO1 (105476547), IDO2 (105476549).
(2) L-Formylkynurenine => L-Kynurenine. L-Formylkynurenine + H2O <=> Formate + L-Kynurenine (R01959, EC 3.5.1.9). Catalysed by arylformamidase: AFMID (105469241).
(3) L-Kynurenine => 3-Hydroxy-L-kynurenine. L-Kynurenine + Oxygen + NADPH + H+ <=> 3-Hydroxy-L-kynurenine + NADP+ + H2O (R01960, EC 1.14.13.9). Catalysed by kynurenine 3-monooxygenase: KMO (105474658).
(4) 3-Hydroxy-L-kynurenine => 3-Hydroxyanthranilate. 3-Hydroxy-L-kynurenine + H2O <=> 3-Hydroxyanthranilate + L-Alanine (R02668, EC 3.7.1.3). Catalysed by kynureninase: KYNU (105492610).
(5) 3-Hydroxyanthranilate => 2-Amino-3-carboxymuconate semialdehyde. 3-Hydroxyanthranilate + Oxygen <=> 2-Amino-3-carboxymuconate semialdehyde (R02665, EC 1.13.11.6). Catalysed by 3-hydroxyanthranilate 3,4-dioxygenase: HAAO (105464924).
(6) 2-Amino-3-carboxymuconate semialdehyde => Quinolinate. Quinolinate + H2O <=> 2-Amino-3-carboxymuconate semialdehyde (R04293). Non-enzymatic.
(7) Quinolinate => Nicotinate D-ribonucleotide. Nicotinate D-ribonucleotide + Diphosphate + CO2 <=> Quinolinate + 5-Phospho-alpha-D-ribose 1-diphosphate (R03348, EC 2.4.2.19). Catalysed by nicotinate-nucleotide pyrophosphorylase (carboxylating): QPRT (105482908).
(8) Nicotinate D-ribonucleotide => Deamino-NAD+. ATP + Nicotinate D-ribonucleotide <=> Diphosphate + Deamino-NAD+ (R03005, EC 2.7.7.1, 2.7.7.18). Catalysed by nicotinamide mononucleotide adenylyltransferase: NMNAT3 (105469958), NMNAT1 (105478934), NMNAT2 (105484565).
(9) Deamino-NAD+ => NAD+. ATP + Deamino-NAD+ + L-Glutamine + H2O <=> AMP + Diphosphate + NAD+ + L-Glutamate (R00257, EC 6.3.5.1). Catalysed by NAD+ synthase (glutamine-hydrolysing): NADSYN1 (105469743).

[Ubiquinone biosynthesis, eukaryotes, 4-hydroxybenzoate + polyprenyl-PP => ubiquinone (module M00128, complete in this genome)]
(1) 4-Hydroxybenzoate + all-trans-Polyprenyl diphosphate => 4-Hydroxy-3-polyprenylbenzoate. all-trans-Polyprenyl diphosphate + 4-Hydroxybenzoate <=> 4-Hydroxy-3-polyprenylbenzoate + Diphosphate (R05000, EC 2.5.1.39). Catalysed by 4-hydroxybenzoate polyprenyltransferase: COQ2 (105496864).
(2) 4-Hydroxy-3-polyprenylbenzoate => 3,4-Dihydroxy-5-polyprenylbenzoate. 4-Hydroxy-3-polyprenylbenzoate + 2 Reduced [2Fe-2S] ferredoxin + Oxygen + 2 H+ <=> 3,4-Dihydroxy-5-polyprenylbenzoate + 2 Oxidized [2Fe-2S] ferredoxin + H2O (R08770, EC 1.14.15.45). Catalysed by 4-hydroxy-3-polyprenylbenzoate 5-hydroxylase / 2-methoxy-6-polyprenylphenol 4-hydroxylase: COQ6 (105495805).
(3) 3,4-Dihydroxy-5-polyprenylbenzoate => 3-Methoxy-4-hydroxy-5-polyprenylbenzoate. 3,4-Dihydroxy-5-polyprenylbenzoate + S-Adenosyl-L-methionine <=> 3-Methoxy-4-hydroxy-5-polyprenylbenzoate + S-Adenosyl-L-homocysteine (R08771, EC 2.1.1.114). Catalysed by polyprenyldihydroxybenzoate methyltransferase / 3-demethylubiquinol 3-O-methyltransferase: COQ3 (105499051).
(4) 3-Methoxy-4-hydroxy-5-polyprenylbenzoate => 2-Polyprenyl-6-methoxyphenol. 3-Methoxy-4-hydroxy-5-polyprenylbenzoate <=> 2-Polyprenyl-6-methoxyphenol + CO2 (R08772, EC 4.1.1.130). Catalysed by 4-hydroxy-3-methoxy-5-polyprenylbenzoate decarboxylase: COQ4 (105463978).
(5) 2-Polyprenyl-6-methoxyphenol => 2-Methoxy-6-all-trans-polyprenyl-1,4-benzoquinol. 2-Polyprenyl-6-methoxyphenol + 2 Reduced [2Fe-2S] ferredoxin + Oxygen + 2 H+ <=> 2-Methoxy-6-all-trans-polyprenyl-1,4-benzoquinol + 2 Oxidized [2Fe-2S] ferredoxin + H2O (R13426, EC 1.14.15.46). Catalysed by 4-hydroxy-3-polyprenylbenzoate 5-hydroxylase / 2-methoxy-6-polyprenylphenol 4-hydroxylase: COQ6.
(6) 2-Methoxy-6-all-trans-polyprenyl-1,4-benzoquinol => 5-Methoxy-2-methyl-3-(all-trans-polyprenyl)benzene-1,4-diol. S-Adenosyl-L-methionine + 2-Methoxy-6-all-trans-polyprenyl-1,4-benzoquinol <=> S-Adenosyl-L-homocysteine + 5-Methoxy-2-methyl-3-(all-trans-polyprenyl)benzene-1,4-diol (R09737, EC 2.1.1.201). Catalysed by 2-methoxy-6-polyprenyl-1,4-benzoquinol methylase: COQ5 (105494708).
(7) 5-Methoxy-2-methyl-3-(all-trans-polyprenyl)benzene-1,4-diol => 2-Polyprenyl-3-methyl-6-methoxy-1,4-benzoquinone. Reaction R13456. No gene is listed for this step.
(8) 2-Polyprenyl-3-methyl-6-methoxy-1,4-benzoquinone => 2-Polyprenyl-3-methyl-5-hydroxy-6-methoxy-1,4-benzoquinone. 2-Polyprenyl-3-methyl-6-methoxy-1,4-benzoquinone + NADH + Oxygen <=> 2-Polyprenyl-3-methyl-5-hydroxy-6-methoxy-1,4-benzoquinone + NAD+ + H2O (R13408, EC 1.14.13.253). Catalysed by 3-demethoxyubiquinone 3-hydroxylase (NADH): COQ7 (105464274).
(9) 2-Polyprenyl-3-methyl-5-hydroxy-6-methoxy-1,4-benzoquinone => Ubiquinone. 2-Polyprenyl-3-methyl-5-hydroxy-6-methoxy-1,4-benzoquinone + S-Adenosyl-L-methionine <=> Ubiquinone + S-Adenosyl-L-homocysteine (R08781, EC 2.1.1.64). Catalysed by polyprenyldihydroxybenzoate methyltransferase / 3-demethylubiquinol 3-O-methyltransferase: COQ3.

[Adenine ribonucleotide biosynthesis, IMP => ADP,ATP (module M00049, complete in this genome)]
(1) IMP => N6-(1,2-Dicarboxyethyl)-AMP. GTP + IMP + L-Aspartate <=> GDP + Orthophosphate + N6-(1,2-Dicarboxyethyl)-AMP (R01135, EC 6.3.4.4). Catalysed by adenylosuccinate synthase: ADSS2 (105474685), ADSS1 (105489839).
(2) N6-(1,2-Dicarboxyethyl)-AMP => AMP. N6-(1,2-Dicarboxyethyl)-AMP <=> Fumarate + AMP (R01083, EC 4.3.2.2). Catalysed by adenylosuccinate lyase: ADSL (105464404).
(3) AMP => ADP. ATP + AMP <=> 2 ADP (R00127, EC 2.7.4.3). Catalysed by adenylate kinase: AK1 (105463961), AK8 (105464067), AK7 (105467660), AK5 (105482680), 105484702, AK2 (105494658), AK4 (105498458); adenylate kinase: AK6 (105475189); adenylate/nucleoside-diphosphate kinase: AK9 (105492058). Alternatively: Nucleoside triphosphate + AMP <=> NDP + ADP (R00333, EC 2.7.4.10). Catalysed by nucleoside-triphosphate--adenylate kinase: AK3 (105491838).
(4) ADP => ATP. ATP + NDP <=> ADP + Nucleoside triphosphate (R00331, EC 2.7.4.6). Catalysed by nucleoside-diphosphate kinase: NME1 (105472400), NME2 (105472401), NME6 (105480398), NME3 (105485839), NME4 (105485915), NME7 (105493024); adenylate/nucleoside-diphosphate kinase: AK9.

[Pyrimidine ribonucleotide biosynthesis, UMP => UDP/UTP,CDP/CTP (module M00052, complete in this genome)]
(1) UMP <=> UDP. ATP + UMP <=> ADP + UDP (R00158, EC 2.7.4.14). Catalysed by UMP-CMP kinase: CMPK1 (105494990); UMP-CMP kinase 2, mitochondrial: CMPK2 (105486545).
(2) UDP <=> UTP. ATP + UDP <=> ADP + UTP (R00156, EC 2.7.4.6). Catalysed by nucleoside-diphosphate kinase: NME1, NME2, NME6, NME3, NME4, NME7; adenylate/nucleoside-diphosphate kinase: AK9.
(3) UTP => CTP. ATP + UTP + Ammonia <=> ADP + Orthophosphate + CTP (R00571, EC 6.3.4.2). Catalysed by CTP synthase: CTPS2 (105478168), CTPS1 (105494824). Alternatively: ATP + UTP + L-Glutamine + H2O <=> ADP + Orthophosphate + CTP + L-Glutamate (R00573, EC 6.3.4.2). Catalysed by CTP synthase: CTPS2, CTPS1.
(4) CTP <=> CDP. ATP + CDP <=> ADP + CTP (R00570, EC 2.7.4.6). Catalysed by nucleoside-diphosphate kinase: NME1, NME2, NME6, NME3, NME4, NME7; adenylate/nucleoside-diphosphate kinase: AK9.

[C1-unit interconversion, eukaryotes (module M00141, complete in this genome)]
(1) Tetrahydrofolate => 5,10-Methylenetetrahydrofolate. 5,10-Methylenetetrahydrofolate + Glycine + H2O <=> Tetrahydrofolate + L-Serine (R00945, EC 2.1.2.1). Catalysed by glycine hydroxymethyltransferase: SHMT2 (105474108), SHMT1 (105491103).
(2) 5,10-Methylenetetrahydrofolate <=> 5,10-Methenyltetrahydrofolate. 5,10-Methylenetetrahydrofolate + NADP+ <=> 5,10-Methenyltetrahydrofolate + NADPH (R01220, EC 1.5.1.5). Catalysed by methylenetetrahydrofolate dehydrogenase (NADP+) / methenyltetrahydrofolate cyclohydrolase / formyltetrahydrofolate synthetase: MTHFD1 (105473695). Alternatively: 5,10-Methylenetetrahydrofolate + NAD+ <=> 5,10-Methenyltetrahydrofolate + NADH (R01218, EC 1.5.1.15). Catalysed by methylenetetrahydrofolate dehydrogenase(NAD+) / 5,10-methenyltetrahydrofolate cyclohydrolase: MTHFD2 (105465284), MTHFD2L (105477284).
(3) 5,10-Methenyltetrahydrofolate <=> 10-Formyltetrahydrofolate. 5,10-Methenyltetrahydrofolate + H2O <=> 10-Formyltetrahydrofolate + H+ (R01655, EC 3.5.4.9). Catalysed by methylenetetrahydrofolate dehydrogenase (NADP+) / methenyltetrahydrofolate cyclohydrolase / formyltetrahydrofolate synthetase: MTHFD1; methylenetetrahydrofolate dehydrogenase(NAD+) / 5,10-methenyltetrahydrofolate cyclohydrolase: MTHFD2, MTHFD2L.
(4) 10-Formyltetrahydrofolate => Tetrahydrofolate. Tetrahydrofolate + Formate + ATP <=> ADP + Orthophosphate + 10-Formyltetrahydrofolate (R00943, EC 6.3.4.3). Catalysed by methylenetetrahydrofolate dehydrogenase (NADP+) / methenyltetrahydrofolate cyclohydrolase / formyltetrahydrofolate synthetase: MTHFD1; monofunctional C1-tetrahydrofolate synthase, mitochondrial: MTHFD1L (105489167).

[Coenzyme A biosynthesis, pantothenate => CoA (module M00120, complete in this genome)]
(1) Pantothenate => D-4'-Phosphopantothenate. ATP + Pantothenate <=> ADP + D-4'-Phosphopantothenate (R03018, EC 2.7.1.33). Catalysed by type II pantothenate kinase: PANK1 (105480536), PANK3 (105480834), PANK2 (105481577).
(2) D-4'-Phosphopantothenate => (R)-4'-Phosphopantothenoyl-L-cysteine. ATP + D-4'-Phosphopantothenate + L-Cysteine <=> AMP + Diphosphate + (R)-4'-Phosphopantothenoyl-L-cysteine (R04230, EC 6.3.2.51). Catalysed by phosphopantothenate---cysteine ligase (ATP): PPCS (105494845).
(3) (R)-4'-Phosphopantothenoyl-L-cysteine => Pantetheine 4'-phosphate. (R)-4'-Phosphopantothenoyl-L-cysteine <=> Pantetheine 4'-phosphate + CO2 (R03269, EC 4.1.1.36). Catalysed by phosphopantothenoylcysteine decarboxylase: PPCDC (105490974).
(4) Pantetheine 4'-phosphate => Dephospho-CoA. ATP + Pantetheine 4'-phosphate <=> Diphosphate + Dephospho-CoA (R03035, EC 2.7.7.3). Catalysed by phosphopantetheine adenylyltransferase / dephospho-CoA kinase: COASY (105472113).
(5) Dephospho-CoA => CoA. ATP + Dephospho-CoA <=> ADP + CoA (R00130, EC 2.7.1.24). Catalysed by phosphopantetheine adenylyltransferase / dephospho-CoA kinase: COASY.

[Molybdenum cofactor biosynthesis, GTP => molybdenum cofactor (module M00880, complete in this genome)]
(1) GTP => (8S)-3',8-Cyclo-7,8-dihydroguanosine 5'-triphosphate. GTP + S-Adenosyl-L-methionine + Reduced acceptor <=> (8S)-3',8-Cyclo-7,8-dihydroguanosine 5'-triphosphate + 5'-Deoxyadenosine + L-Methionine + Acceptor (R09394, EC 4.1.99.22). Catalysed by GTP 3',8-cyclase / cyclic pyranopterin monophosphate synthase: MOCS1 (105489671).
(2) (8S)-3',8-Cyclo-7,8-dihydroguanosine 5'-triphosphate => Precursor Z. (8S)-3',8-Cyclo-7,8-dihydroguanosine 5'-triphosphate + H2O <=> Precursor Z + Diphosphate (R11372, EC 4.6.1.17). Catalysed by GTP 3',8-cyclase / cyclic pyranopterin monophosphate synthase: MOCS1.
(3) Precursor Z => Molybdopterin. Precursor Z + 2 Thiocarboxy-[sulfur-carrier protein] <=> Molybdopterin + 2 Sulfur-carrier protein (R09395, EC 2.8.1.12). Catalysed by molybdopterin synthase catalytic subunit: MOCS2 (105499360).
(4) Molybdopterin => Adenylated molybdopterin. ATP + Molybdopterin <=> Diphosphate + Adenylated molybdopterin (R09726, EC 2.7.7.75). Catalysed by gephyrin: GPHN (105472850).
(5) Adenylated molybdopterin => Molybdoenzyme molybdenum cofactor. Adenylated molybdopterin + Molybdate <=> Molybdoenzyme molybdenum cofactor + AMP + H2O (R09735, EC 2.10.1.1). Catalysed by gephyrin: GPHN.

[Lipoic acid biosynthesis, animals and bacteria, octanoyl-ACP => dihydrolipoyl-H => dihydrolipoyl-E2 (module M00883, complete in this genome)]
(1) Octanoyl-[acp] => [Glycine cleavage system H]-N6-octanoyl-L-lysine. Octanoyl-[acp] + Glycine cleavage system H <=> [Glycine cleavage system H]-N6-octanoyl-L-lysine + Acyl-carrier protein (R12428, EC 2.3.1.181). Catalysed by lipoyl(octanoyl) transferase 2: LIPT2 (105468740).
(2) [Glycine cleavage system H]-N6-octanoyl-L-lysine => Dihydrolipoylprotein. [Glycine cleavage system H]-N6-octanoyl-L-lysine + [Fe-S] cluster scaffold protein carrying a [4Fe-4S]2+ cluster + 2 S-Adenosyl-L-methionine + 2 Reduced [2Fe-2S] ferredoxin + 8 H+ <=> Dihydrolipoylprotein + [Fe-S] cluster scaffold protein + 2 Hydrogen sulfide + 4 Fe2+ + 2 L-Methionine + 2 5'-Deoxyadenosine + 2 Oxidized [2Fe-2S] ferredoxin (R12424, EC 2.8.1.8). Catalysed by lipoyl synthase: LIAS (105487730).
(3) Dihydrolipoylprotein => Enzyme N6-(dihydrolipoyl)lysine. Dihydrolipoylprotein + Lipoyl-carrier protein E2 <=> Glycine cleavage system H + Enzyme N6-(dihydrolipoyl)lysine (R12432, EC 2.3.1.204). Catalysed by lipoyltransferase 1: LIPT1 (105490084).

[Glutathione biosynthesis, glutamate => glutathione (module M00118, complete in this genome)]
(1) L-Glutamate => gamma-L-Glutamyl-L-cysteine. ATP + L-Glutamate + L-Cysteine <=> ADP + Orthophosphate + gamma-L-Glutamyl-L-cysteine (R00894, EC 6.3.2.2). Catalysed by glutamate---cysteine ligase catalytic subunit: GCLC (105490843); glutamate---cysteine ligase regulatory subunit: GCLM (105485409).
(2) gamma-L-Glutamyl-L-cysteine => Glutathione. ATP + gamma-L-Glutamyl-L-cysteine + Glycine <=> ADP + Orthophosphate + Glutathione (R00497, EC 6.3.2.3). Catalysed by glutathione synthase: GSS (105496251).

[Ascorbate biosynthesis, animals, glucose-1P => ascorbate (module M00129, partly present)]
(1) D-Glucose 1-phosphate => UDP-glucose. UTP + D-Glucose 1-phosphate <=> Diphosphate + UDP-glucose (R00289, EC 2.7.7.9). Catalysed by UTP--glucose-1-phosphate uridylyltransferase: UGP2 (105465134).
(2) UDP-glucose => UDP-glucuronate. UDP-glucose + H2O + 2 NAD+ <=> UDP-glucuronate + 2 NADH + 2 H+ (R00286, EC 1.1.1.22). Catalysed by UDPglucose 6-dehydrogenase: UGDH (105487965).
(3) UDP-glucuronate => beta-D-Glucuronoside. UDP-glucuronate + ROH <=> UDP + beta-D-Glucuronoside (R01383, EC 2.4.1.17). Catalysed by glucuronosyltransferase: 105463617, 105463619, 105463620, 105473885, 105473888, 105473890, 105477357, 105477362, 105477363, UGT2A3 (105477364), 105477366, 112425211.
(4) beta-D-Glucuronoside => D-Glucuronate. H2O + beta-D-Glucuronoside <=> D-Glucuronate + Alcohol (R01478, EC 3.2.1.31). Catalysed by beta-glucuronidase: 105466315.
(5) D-Glucuronate => L-Gulonate. L-Gulonate + NADP+ <=> D-Glucuronate + NADPH + H+ (R01481, EC 1.1.1.2). Catalysed by alcohol dehydrogenase (NADP+): AKR1A1 (105494942).
(6) L-Gulonate => L-Gulono-1,4-lactone. L-Gulono-1,4-lactone + H2O <=> L-Gulonate (R02933, EC 3.1.1.17). Catalysed by gluconolactonase: RGN (105463743).
(7) L-Gulono-1,4-lactone => Ascorbate. Reaction R03184 then R00647 or R10053. No gene is listed for this step.

[De novo pyrimidine biosynthesis, glutamine (+ PRPP) => UMP (module M00051, partly present)]
(1) L-Glutamine => Carbamoyl phosphate. 2 ATP + L-Glutamine + HCO3- + H2O <=> 2 ADP + Orthophosphate + L-Glutamate + Carbamoyl phosphate (R00575, EC 6.3.5.5). Catalysed by carbamoyl-phosphate synthase / aspartate carbamoyltransferase / dihydroorotase: CAD (105479760).
(2) Carbamoyl phosphate => N-Carbamoyl-L-aspartate. Carbamoyl phosphate + L-Aspartate <=> Orthophosphate + N-Carbamoyl-L-aspartate (R01397, EC 2.1.3.2). Catalysed by carbamoyl-phosphate synthase / aspartate carbamoyltransferase / dihydroorotase: CAD.
(3) N-Carbamoyl-L-aspartate => (S)-Dihydroorotate. (S)-Dihydroorotate + H2O <=> N-Carbamoyl-L-aspartate (R01993, EC 3.5.2.3). Catalysed by carbamoyl-phosphate synthase / aspartate carbamoyltransferase / dihydroorotase: CAD.
(4) (S)-Dihydroorotate => Orotate. (S)-Dihydroorotate + Quinone <=> Orotate + Hydroquinone (R01868, EC 1.3.5.2). Catalysed by dihydroorotate dehydrogenase: DHODH (105491327).
(5) Orotate + 5-Phospho-alpha-D-ribose 1-diphosphate => Orotidine 5'-phosphate. Orotidine 5'-phosphate + Diphosphate <=> Orotate + 5-Phospho-alpha-D-ribose 1-diphosphate (R01870, EC 2.4.2.10). Catalysed by uridine monophosphate synthetase: UMPS (105470256).
(6) Orotidine 5'-phosphate => UMP. Orotidine 5'-phosphate <=> UMP + CO2 (R00965, EC 4.1.1.23). Catalysed by uridine monophosphate synthetase: UMPS.

[Heme biosynthesis, bacteria, glutamyl-tRNA => coproporphyrin III => heme (module M00926, partly present)]
(1) L-Glutamyl-tRNA(Glu) => (S)-4-Amino-5-oxopentanoate. Reaction R04109. No gene is listed for this step.
(2) (S)-4-Amino-5-oxopentanoate => 5-Aminolevulinate. Reaction R02272. No gene is listed for this step.
(3) 5-Aminolevulinate => Porphobilinogen. Reaction R00036 (ALAD), as in step 2 of module M00868.
(4) Porphobilinogen => Hydroxymethylbilane. Reaction R00084 (HMBS), as in step 3 of module M00868.
(5) Hydroxymethylbilane => Uroporphyrinogen III. Reaction R03165 (UROS), as in step 4 of module M00868.
(6) Uroporphyrinogen III => Coproporphyrinogen III. Reaction R03197 (UROD), as in step 5 of module M00868.
(7) Coproporphyrinogen III => Coproporphyrin III. Coproporphyrinogen III + 3 Oxygen <=> Coproporphyrin III + 3 Hydrogen peroxide (R04178, EC 1.3.3.15). Catalysed by protoporphyrinogen/coproporphyrinogen III oxidase: PPOX.
(8) Coproporphyrin III => Fe-coproporphyrin III. Fe-coproporphyrin III + 2 H+ <=> Coproporphyrin III + Fe2+ (R11329, EC 4.99.1.9). Catalysed by protoporphyrin/coproporphyrin ferrochelatase: FECH.
(9) Fe-coproporphyrin III => Heme. Reaction R11522. No gene is listed for this step.

[NAD biosynthesis, aspartate => quinolinate => NAD (module M00115, partly present)]
(1) L-Aspartate => Iminoaspartate. L-Aspartate + NAD+ <=> Iminoaspartate + NADH + H+ (R07410, EC 1.4.1.21). Catalysed by aspartate dehydrogenase: ASPDH (105497153). Alternatively: L-Aspartate + NADP+ <=> Iminoaspartate + NADPH + H+ (R07407, EC 1.4.1.21). Catalysed by aspartate dehydrogenase: ASPDH.
(2) Iminoaspartate => Quinolinate. Reaction R04292. No gene is listed for this step.
(3) Quinolinate => Nicotinate D-ribonucleotide. Reaction R03348 (QPRT), as in step 7 of module M00912.
(4) Nicotinate D-ribonucleotide => Deamino-NAD+. Reaction R03005 (NMNAT3, NMNAT1, NMNAT2), as in step 8 of module M00912.
(5) Deamino-NAD+ => NAD+. Reaction R00257 (NADSYN1), as in step 9 of module M00912.

[Lipoic acid biosynthesis, plants and bacteria, octanoyl-ACP => dihydrolipoyl-E2/H (module M00881, partly present)]
(1) Octanoyl-[acp] => [Lipoyl-carrier protein E2]-N6-octanoyl-L-lysine. Octanoyl-[acp] + Lipoyl-carrier protein E2 <=> [Lipoyl-carrier protein E2]-N6-octanoyl-L-lysine + Acyl-carrier protein (R12427, EC 2.3.1.181). Catalysed by lipoyltransferase 1: LIPT1.
(2) [Lipoyl-carrier protein E2]-N6-octanoyl-L-lysine => Enzyme N6-(dihydrolipoyl)lysine. [Lipoyl-carrier protein E2]-N6-octanoyl-L-lysine + [Fe-S] cluster scaffold protein carrying a [4Fe-4S]2+ cluster + 2 S-Adenosyl-L-methionine + 2 Reduced [2Fe-2S] ferredoxin + 8 H+ <=> Enzyme N6-(dihydrolipoyl)lysine + [Fe-S] cluster scaffold protein + 2 Hydrogen sulfide + 4 Fe2+ + 2 L-Methionine + 2 5'-Deoxyadenosine + 2 Oxidized [2Fe-2S] ferredoxin (R12423, EC 2.8.1.8). Catalysed by lipoyl synthase: LIAS.
(3) From the substrate of step 1: Octanoyl-[acp] => [Glycine cleavage system H]-N6-octanoyl-L-lysine. Reaction R12428 (LIPT2), as in step 1 of module M00883.
(4) [Glycine cleavage system H]-N6-octanoyl-L-lysine => Dihydrolipoylprotein. Reaction R12424 (LIAS), as in step 2 of module M00883.

[Further reactions]
- L-Glutamate => L-Glutamyl-tRNA(Glu). tRNA(Glu) + L-Glutamate + ATP <=> L-Glutamyl-tRNA(Glu) + Diphosphate + AMP (R05578, EC 6.1.1.17). Catalysed by glutamyl-tRNA synthetase: EARS2 (105485020); bifunctional glutamyl/prolyl-tRNA synthetase: EPRS1 (105493493).
- Malonyl-[acp] methyl ester => 3-Ketoglutaryl-[acp] methyl ester. Malonyl-[acp] methyl ester + Malonyl-[acyl-carrier protein] <=> 3-Ketoglutaryl-[acp] methyl ester + CO2 + Acyl-carrier protein (R10115, EC 2.3.1.179). Catalysed by 3-oxoacyl-[acyl-carrier-protein] synthase II: OXSM (105488938).
- Glutaryl-[acp] methyl ester => 3-Ketopimeloyl-[acp] methyl ester. Glutaryl-[acp] methyl ester + Malonyl-[acyl-carrier protein] <=> 3-Ketopimeloyl-[acp] methyl ester + CO2 + Acyl-carrier protein (R10119, EC 2.3.1.179). Catalysed by 3-oxoacyl-[acyl-carrier-protein] synthase II: OXSM.
- Riboflavin => FMN. ATP + Riboflavin <=> ADP + FMN (R00549, EC 2.7.1.26). Catalysed by riboflavin kinase: RFK (105498702).
- FMN => FAD. ATP + FMN <=> Diphosphate + FAD (R00161, EC 2.7.7.2). Catalysed by FAD synthetase: FLAD1 (105497986).
- 5-Methoxy-2-methyl-3-(all-trans-polyprenyl)benzene-1,4-diol => 3-Demethylubiquinol. 5-Methoxy-2-methyl-3-(all-trans-polyprenyl)benzene-1,4-diol + Reduced acceptor + Oxygen <=> 3-Demethylubiquinol + Acceptor + H2O (R12067, EC 1.14.99.60). Catalysed by 3-demethoxyubiquinol 3-hydroxylase: COQ7.
- Cob(II)yrinate a,c diamide => Adenosyl cobyrinate a,c diamide. 2 ATP + 2 Cob(II)yrinate a,c diamide + [Reduced NADPH---hemoprotein reductase] <=> 2 Triphosphate + 2 Adenosyl cobyrinate a,c diamide + [Oxidized NADPH---hemoprotein reductase] (R12184, EC 2.5.1.17). Catalysed by cob(I)alamin adenosyltransferase: MMAB (105493446).
- D-Fructose 6-phosphate => D-Mannose 6-phosphate. D-Mannose 6-phosphate <=> D-Fructose 6-phosphate (R00772, EC 5.3.1.8). Catalysed by mannose-6-phosphate isomerase: MPI (105490968).
- D-Mannose 6-phosphate <=> D-Mannose 1-phosphate (R01818, EC 5.4.2.8). Catalysed by phosphomannomutase: PMM1 (105464373), PMM2 (105467799).
- D-Mannose 1-phosphate => GDP-mannose. GTP + D-Mannose 1-phosphate <=> Diphosphate + GDP-mannose (R00885, EC 2.7.7.13). Catalysed by mannose-1-phosphate guanylyltransferase: GMPPB (105480447), GMPPA (105481271).
- Dihydropteroate => Dihydrofolate. ATP + Dihydropteroate + L-Glutamate <=> ADP + Orthophosphate + Dihydrofolate (R02237, EC 6.3.2.17). Catalysed by folylpolyglutamate synthase: FPGS (105463958).
- Dihydrofolate <=> Tetrahydrofolate. Tetrahydrofolate + NAD+ <=> Dihydrofolate + NADH + H+ (R00936, EC 1.5.1.3). Catalysed by dihydrofolate reductase: DHFR (105475065), DHFR2 (105477422).
- Dihydrofolate <=> Tetrahydrofolate. Tetrahydrofolate + NADP+ <=> Dihydrofolate + NADPH + H+ (R00939, EC 1.5.1.3). Catalysed by dihydrofolate reductase: DHFR, DHFR2.
- 2-Oxo-3-hydroxy-4-phosphobutanoate <=> O-Phospho-4-hydroxy-L-threonine. O-Phospho-4-hydroxy-L-threonine + 2-Oxoglutarate <=> 2-Oxo-3-hydroxy-4-phosphobutanoate + L-Glutamate (R05085, EC 2.6.1.52). Catalysed by phosphoserine aminotransferase: PSAT1 (105498720).
- Pyridoxine phosphate => Pyridoxal phosphate. Pyridoxine phosphate + Oxygen <=> Hydrogen peroxide + Pyridoxal phosphate (R00278, EC 1.4.3.5). Catalysed by pyridoxamine 5'-phosphate oxidase: PNPO (105472300).
- Thiamin monophosphate => Thiamine. Thiamin monophosphate + H2O <=> Thiamine + Orthophosphate (R02135, EC 3.1.3.1). Catalysed by alkaline phosphatase: ALPG (105473919), 105474004, 105474006, ALPL (105483075).
- Thiamine => Thiamin diphosphate. ATP + Thiamine <=> AMP + Thiamin diphosphate (R00619, EC 2.7.6.2). Catalysed by thiamine pyrophosphokinase: TPK1 (105474828).
- L-Valine <=> 3-Methyl-2-oxobutanoic acid. L-Valine + 2-Oxoglutarate <=> 3-Methyl-2-oxobutanoic acid + L-Glutamate (R01214, EC 2.6.1.42). Catalysed by branched-chain amino acid aminotransferase: BCAT2 (105478659), BCAT1 (105492127).
- 3-Aminopropanal => beta-Alanine. 3-Aminopropanal + NAD+ + H2O <=> beta-Alanine + NADH + H+ (R00904, EC 1.2.1.3). Catalysed by aldehyde dehydrogenase (NAD+): ALDH1B1 (105477178), ALDH3A2 (105493337), ALDH2 (112422914).
- 7,8-Dihydroneopterin 3'-triphosphate => 7,8-Dihydroneopterin. 7,8-Dihydroneopterin 3'-triphosphate + 3 H2O <=> 7,8-Dihydroneopterin + 3 Orthophosphate (R04620, EC 3.1.3.1). Catalysed by alkaline phosphatase: ALPG, 105474004, 105474006, ALPL.
- Phylloquinol => Vitamin K1 epoxide. Gla protein + Vitamin K1 epoxide + H2O <=> Gla protein precursor + Phylloquinol + CO2 + Oxygen (R05144, EC 4.1.1.90). Catalysed by vitamin K-dependent gamma-carboxylase: GGCX (105465382).
- Vitamin K1 epoxide => Phylloquinone. Phylloquinone + Oxidized dithiothreitol + H2O <=> Vitamin K1 epoxide + Dithiothreitol (R03511, EC 1.17.4.4). Catalysed by vitamin-K-epoxide reductase (warfarin-sensitive): VKORC1 (105482950).
- Phylloquinone => Phylloquinol. Phylloquinone + NADH + H+ <=> Phylloquinol + NAD+ (R03816, EC 1.6.5.2). Catalysed by NAD(P)H dehydrogenase (quinone): NQO1 (105491348).
- Heme => Heme O. Heme + H2O + trans,trans-Farnesyl diphosphate <=> Heme O + Diphosphate (R07411, EC 2.5.1.141). Catalysed by heme o synthase: COX10 (105473529).
- Heme O => Heme A. Heme O + H2O + 2 Acceptor <=> Heme A + 2 Reduced acceptor (R07412, EC 1.17.99.9). Catalysed by heme a synthase: COX15 (105478412).
- GTP => 7,8-Dihydroneopterin 3'-triphosphate. GTP + H2O <=> 7,8-Dihydroneopterin 3'-triphosphate + Formate (R00424, EC 3.5.4.16). Catalysed by GTP cyclohydrolase IA: GCH1 (105481790).
- 7,8-Dihydroneopterin 3'-triphosphate => 6-Pyruvoyltetrahydropterin. 7,8-Dihydroneopterin 3'-triphosphate <=> 6-Pyruvoyltetrahydropterin + Triphosphate (R04286, EC 4.2.3.12). Catalysed by 6-pyruvoyltetrahydropterin/6-carboxytetrahydropterin synthase: PTS (105493750).
- 6-Pyruvoyltetrahydropterin => Tetrahydrobiopterin. Tetrahydrobiopterin + 2 NADP+ <=> 6-Pyruvoyltetrahydropterin + 2 NADPH + 2 H+ (R08208, EC 1.1.1.153). Catalysed by sepiapterin reductase: SPR (105465256).
- Menaquinol => 2,3-Epoxymenaquinone. 2,3-Epoxymenaquinone + Gla protein + H2O <=> Menaquinol + Gla protein precursor + CO2 + Oxygen (R09991, EC 4.1.1.90). Catalysed by vitamin K-dependent gamma-carboxylase: GGCX.
- 2,3-Epoxymenaquinone => Menaquinone. 2,3-Epoxymenaquinone + Dithiothreitol <=> Menaquinone + Oxidized dithiothreitol + H2O (R09992, EC 1.17.4.4). Catalysed by vitamin-K-epoxide reductase (warfarin-sensitive): VKORC1.
- Menaquinone => Menaquinol. Menaquinone + H+ + NADH <=> Menaquinol + NAD+ (R02964, EC 1.6.5.2). Catalysed by NAD(P)H dehydrogenase (quinone): NQO1.
- NAD+ => NADP+. ATP + NAD+ <=> ADP + NADP+ (R00104, EC 2.7.1.23). Catalysed by NAD+ kinase: NADK2 (105473078), NADK (105496720).
- Dihydrofolate <=> Folate. Dihydrofolate + NAD+ <=> Folate + NADH + H+ (R02235, EC 1.5.1.3). Catalysed by dihydrofolate reductase: DHFR, DHFR2.
- Folate => Tetrahydrofolate. Tetrahydrofolate + 2 NAD+ <=> Folate + 2 NADH + 2 H+ (R00937, EC 1.5.1.3). Catalysed by dihydrofolate reductase: DHFR, DHFR2.
- Tetrahydrofolate <=> THF-L-glutamate. ATP + Tetrahydrofolate + L-Glutamate <=> ADP + Orthophosphate + THF-L-glutamate (R00942, EC 6.3.2.17). Catalysed by folylpolyglutamate synthase: FPGS.
- Folate => Tetrahydrofolate. Tetrahydrofolate + 2 NADP+ <=> Folate + 2 NADPH + 2 H+ (R00940, EC 1.5.1.3). Catalysed by dihydrofolate reductase: DHFR, DHFR2.
- Dihydrofolate <=> Folate. Dihydrofolate + NADP+ <=> Folate + NADPH + H+ (R02236, EC 1.5.1.3). Catalysed by dihydrofolate reductase: DHFR, DHFR2.
- Enzyme N6-(dihydrolipoyl)lysine <=> Enzyme N6-(lipoyl)lysine. Enzyme N6-(dihydrolipoyl)lysine + NAD+ <=> Enzyme N6-(lipoyl)lysine + NADH + H+ (R07618, EC 1.8.1.4). Catalysed by dihydrolipoyl dehydrogenase: DLD (105475299).
- beta-Carotene => Retinal. beta-Carotene + Oxygen <=> 2 Retinal (R00032, EC 1.13.11.63). Catalysed by beta-carotene 15,15'-dioxygenase: BCO1 (105491208).
- Pyridoxal <=> Pyridoxal phosphate. Pyridoxal phosphate + H2O <=> Pyridoxal + Orthophosphate (R00173, EC 3.1.3.74). Catalysed by pyridoxal phosphatase: PDXP (105464479); pyridoxal phosphate phosphatase PHOSPHO2: PHOSPHO2 (105483275).
- Pyridoxal <=> Pyridoxal phosphate. ATP + Pyridoxal <=> ADP + Pyridoxal phosphate (R00174, EC 2.7.1.35). Catalysed by pyridoxine kinase: PDXK (105472558).
- L-Methionine => S-Adenosyl-L-methionine. Orthophosphate + Diphosphate + S-Adenosyl-L-methionine <=> ATP + L-Methionine + H2O (R00177, EC 2.5.1.6). Catalysed by S-adenosylmethionine synthetase: MAT2A (105465381), MAT1A (105465942), MAT2B (105480816).
- Nicotinate => Nicotinate D-ribonucleotide. Nicotinate D-ribonucleotide + Diphosphate + ADP + Orthophosphate <=> Nicotinate + 5-Phospho-alpha-D-ribose 1-diphosphate + ATP + H2O + H+ (R01724, EC 6.3.4.21). Catalysed by nicotinate phosphoribosyltransferase: NAPRT (105488449).
- Cob(I)alamin => Cobamide coenzyme. ATP + Cob(I)alamin <=> Triphosphate + Cobamide coenzyme (R01492, EC 2.5.1.17). Catalysed by cob(I)alamin adenosyltransferase: MMAB.
- Pyridoxine <=> Pyridoxine phosphate. ATP + Pyridoxine <=> ADP + Pyridoxine phosphate (R01909, EC 2.7.1.35). Catalysed by pyridoxine kinase: PDXK.
- Pyridoxine <=> Pyridoxine phosphate. Pyridoxine + Orthophosphate <=> Pyridoxine phosphate + H2O (R01911, EC 3.1.3.74). Catalysed by pyridoxal phosphatase: PDXP; pyridoxal phosphate phosphatase PHOSPHO2: PHOSPHO2.
- Retinol <=> Retinal. Retinol + NAD+ <=> Retinal + NADH + H+ (R02124, EC 1.1.1.105). Catalysed by 17beta-estradiol 17-dehydrogenase / all-trans-retinol dehydrogenase (NAD+) / 3alpha(17beta)-hydroxysteroid dehydrogenase (NAD+): HSD17B6 (105474127); all-trans-retinol dehydrogenase (NAD+): SDR16C5 (105482271).
- 3-(4-Hydroxyphenyl)pyruvate => Homogentisate. 3-(4-Hydroxyphenyl)pyruvate + Oxygen <=> Homogentisate + CO2 (R02521, EC 1.13.11.27). Catalysed by 4-hydroxyphenylpyruvate dioxygenase: HPD (105494469).
- L-Cysteine => [Enzyme]-S-sulfanylcysteine. [Enzyme]-cysteine + L-Cysteine <=> [Enzyme]-S-sulfanylcysteine + L-Alanine (R07460, EC 2.8.1.7). Catalysed by cysteine desulfurase: NFS1 (105496279).
- Retinol <=> Retinal. Retinol + NADP+ <=> Retinal + NADPH + H+ (R08379, EC 1.1.1.300). Catalysed by short-chain dehydrogenase/reductase 3: DHRS3 (105473180); retinol dehydrogenase 11: RDH11 (105472869); retinol dehydrogenase 12: RDH12 (105472871); retinol dehydrogenase 13: RDH13 (105496976).
- 7,8-Dihydrobiopterin => Tetrahydrobiopterin. Tetrahydrobiopterin + NADP+ <=> 7,8-Dihydrobiopterin + NADPH + H+ (R11765, EC 1.5.1.3). Catalysed by dihydrofolate reductase: DHFR, DHFR2.
- THF-polyglutamate <=> THF-polyglutamate. ATP + THF-polyglutamate(n) + L-Glutamate <=> ADP + Orthophosphate + THF-polyglutamate(n+1) (R04241, EC 6.3.2.17). Catalysed by folylpolyglutamate synthase: FPGS.
- THF-polyglutamate => Tetrahydrofolate. THF-polyglutamate + (n-1) H2O <=> Tetrahydrofolate + (n-1) L-Glutamate (R04242, EC 3.4.19.9). Catalysed by gamma-glutamyl hydrolase: GGH (105482218).

[Modules complete in this genome]
- Ubiquinone biosynthesis, eukaryotes, 4-hydroxybenzoate + polyprenyl-PP => ubiquinone (M00128)
- Adenine ribonucleotide biosynthesis, IMP => ADP,ATP (M00049)
- Pyrimidine ribonucleotide biosynthesis, UMP => UDP/UTP,CDP/CTP (M00052)
- C1-unit interconversion, eukaryotes (M00141)
- Glutathione biosynthesis, glutamate => glutathione (M00118)
- Coenzyme A biosynthesis, pantothenate => CoA (M00120)
- Heme biosynthesis, animals and fungi, glycine => heme (M00868)
- Tetrahydrobiopterin biosynthesis, GTP => BH4 (M00842)
- Lipoic acid biosynthesis, eukaryotes, octanoyl-ACP => dihydrolipoyl-H (M00882)
- Lipoic acid biosynthesis, animals and bacteria, octanoyl-ACP => dihydrolipoyl-H => dihydrolipoyl-E2 (M00883)
- Molybdenum cofactor biosynthesis, GTP => molybdenum cofactor (M00880)
- NAD biosynthesis, tryptophan => quinolinate => NAD (M00912)
